Halo_GEM_v1.1 (Halo-GEM): proline betaine degradation
Organism: an organism that the file does not name
3 reactions and 3 genes.

1. L-proline betaine N-demethylase (R501-RXN_NAD)
   L-proline betaine + Nicotinamide adenine dinucleotide - reduced + O2 + H+ => H2O + N-methyl-L-proline + formaldehyde + Nicotinamide adenine dinucleotide  (cytosol)
   Genes: TD01GL000421 or TD01GL000422

2. N-methy-L-proline N-demethylase;N-methyl-L-proline N-demethylase (R502-RXN)
   H2O + N-methyl-L-proline + O2 => formaldehyde + Hydrogen peroxide + L-Proline  (cytosol)
   Genes: TD01GL000412

3. L-proline betaine N-demethylase (R501-RXN_NADP)
   L-proline betaine + Nicotinamide adenine dinucleotide phosphate - reduced + O2 + H+ => H2O + N-methyl-L-proline + formaldehyde + Nicotinamide adenine dinucleotide phosphate  (cytosol)
   Genes: TD01GL000421 or TD01GL000422